One subsystem of output_orthofinder_from_ec042 (PaulineGHG/aucomana), a genome-scale metabolic model of an organism or community that the file does not name: 6 reactions and 5 genes.

reaction | equation | compartment | EC | gene rule | PMID
anthranilate synthase | chorismate + L-glutamine ⇌ H+ + anthranilate + L-glutamate + pyruvate | cytosol | - | (SF1267) or (SF1266) | -
anthranilate synthase component II [includes: glutamine amidotransferase; anthranilate phosphoribosyltransferase] | N-(5-phosphoribosyl)-anthranilate + diphosphate ⇌ anthranilate + 5-phospho-α-D-ribose 1-diphosphate | cytosol | - | SF1266 | -
tryptophan biosynthesis protein [includes: indole-3-glycero phosphate synthase; N-(5'-phospho ribosyl)anthranilate isomerase] | N-(5-phosphoribosyl)-anthranilate → 1-(2-carboxyphenylamino)-1-deoxy-D-ribulose 5-phosphate | cytosol | - | SF1265 | -
tryptophan biosynthesis protein [includes: indole-3-glycero phosphate synthase; N-(5'-phospho ribosyl)anthranilate isomerase] | H+ + 1-(2-carboxyphenylamino)-1-deoxy-D-ribulose 5-phosphate → (1S,2R)-1-C-(indol-3-yl)glycerol 3-phosphate + CO2 + H2O | cytosol | - | SF1265 | -
tryptophan synthase | (1S,2R)-1-C-(indol-3-yl)glycerol 3-phosphate ⇌ indole + D-glyceraldehyde 3-phosphate | cytosol | - | (SF1263) or (SF1264) | -
tryptophan synthase | L-serine + indole → L-tryptophan + H2O | cytosol | - | (SF1263) or (SF1264) | -

Subsystem: L-tryptophan biosynthesis